Phenylalanine, tyrosine and tryptophan biosynthesis in Gardnerella vaginalis
Subsystem of 2702.104 (emmamglass/bacterialvaginosis_interactions), a genome-scale metabolic model of Gardnerella vaginalis. It holds 14 reactions and 13 genes.
The model file names no subsystems; reactions are grouped by the subsystem or pathway that their identifiers have in BiGG, VMH, KEGG or MetaCyc, so a group may be only a fragment of its pathway.
Gene identifiers with a prefix, such as daa:AKL17_1428, appear to be sequence matches in KEGG and can belong to other species.

- Anthranilate + PRPP -> N-5-phosphoribosyl-anthranilate + PPi + H+ in the cytosol. ANPRT (EC 2.4.2.18), encoded by daa:AKL17_1428.
- N-5-phosphoribosyl-anthranilate <-> 1-(2-carboxyphenylamino)-1-deoxyribulose 5-phosphate in the cytosol. N-(5-Phospho-beta-D-ribosyl)anthranilate ketol-isomerase (EC 5.3.1.24), no gene assigned.
- 1-(2-carboxyphenylamino)-1-deoxyribulose 5-phosphate + H+ -> Indoleglycerol phosphate + H2O + CO2 in the cytosol. 1-(2-Carboxyphenylamino)-1-Deoxy-D-Ribulose-5-Phosphate Carboxy-Lyase(Cyclizing) (EC 4.1.1.48), no gene assigned.
- Pretyrosine + H+ -> L-Phenylalanine + H2O + CO2 in the cytosol. L-Arogenate hydro-lyase (decarboxylating) (EC 4.2.1.51, 4.2.1.91), encoded by bbay:A4V04_08065 or vbr:A6E01_16510 or gvh:HMPREF9231_0415.
- Shikimate + ATP <-> 3-phosphoshikimate + ADP + H+ in the cytosol. ATP:shikimate 3-phosphotransferase (EC 2.7.1.71), encoded by gvg:HMPREF0421_21086.
- Phosphoenolpyruvate + 3-phosphoshikimate -> 5-O--1-Carboxyvinyl-3-phosphoshikimate + Phosphate in the cytosol. 3-Phosphoshikimate 1-Carboxyvinyltransferase (EC 2.5.1.19), encoded by gvh:HMPREF9231_0977.
- 5-O--1-Carboxyvinyl-3-phosphoshikimate -> Phosphate + Chorismate in the cytosol. Chorismate Synthase (EC 4.2.3.5), encoded by gvg:HMPREF0421_21087.
- Chorismate -> Prephenate in the cytosol. Chorismate Mutase (EC 5.4.99.5), encoded by gvg:HMPREF0421_20057 or gvh:HMPREF9231_0415.
- H+ + Prephenate -> H2O + CO2 + Phenylpyruvate in the cytosol. Prephenate Dehydratase (EC 4.2.1.51, 4.2.1.91), encoded by bbay:A4V04_08065 or vbr:A6E01_16510 or gvh:HMPREF9231_0415.
- NAD + Prephenate -> NADH + CO2 + p-hydroxyphenylpyruvate in the cytosol. Prephenate Dehydrogenase (EC 1.3.1.12), encoded by gvg:HMPREF0421_21121.
- NADP + Shikimate <-> NADPH + H+ + 3-Dehydroshikimate in the cytosol. Shikimate 5-Dehydrogenase (EC 1.1.1.25, 1.1.1.282), encoded by ptp:RCA23_c30470 or gvg:HMPREF0421_20764.
- 5-Dehydroquinate <-> 3-Dehydroshikimate + H2O in the cytosol. 3-DEHYDROQUINATE-DEHYDRATASE-RXN (EC 4.2.1.10), encoded by gvh:HMPREF9231_0451.
- H2O + Phosphoenolpyruvate + D-Erythrose4-phosphate -> Phosphate + DAHP in the cytosol. Dahpsyn-Rxn.N (EC 2.5.1.54, 4.1.2.15), encoded by gvg:HMPREF0421_20347.
- DAHP -> 5-Dehydroquinate + Phosphate in the cytosol. 3-Dehydroquinate-Synthase-Rxn.D (EC 4.2.3.4), encoded by gvg:HMPREF0421_21086.